Cardiolipin Biosynthesis CL(14:1(7Z)/14:1(7Z)/14:1(7Z)/14:1(7Z)) (SMP0676731)

Organism: Shewanella denitrificans (strain OS217 / ATCC BAA-1090 / DSM 15013)
Category: Metabolite Pathway / Metabolic
Propagated by homology from SMP0631190

Description:
Phospholipids are membrane components in E. coli. The major phospholipids of E. coli are phosphatidylethanolamine, phosphatidylglycerol, and cardiolipin. All phospholipids contain sn-glycerol-3-phosphate esterified with fatty acids at the sn-1 and sn-2 positions. The reaction starts from a glycerone phosphate (dihydroxyacetone phosphate) produced in glycolysis. The glycerone phosphate is transformed into an sn-glycerol 3-phosphate (glycerol 3 phosphate) by NADPH-driven glycerol-3-phosphate dehydrogenase. sn-Glycerol 3-phosphate is transformed to a 1-acyl-sn-glycerol 3-phosphate (lysophosphatidic acid). This can be achieved by an sn-glycerol-3-phosphate acyltransferase that interacts either with a long-chain acyl-CoA or with an acyl-[acp]. The 1-acyl-sn-glycerol 3-phosphate is transformed into a 1,2-diacyl-sn-glycerol 3-phosphate (phosphatidic acid) through a 1-acylglycerol-3-phosphate O-acyltransferase. This compound is then converted into a CPD-diacylglycerol through a CTP phosphatidate cytididyltransferase. CPD-diacylglycerol can be transformed either into an L-1-phosphatidylserine or an L-1-phosphatidylglycerol-phosphate through a phosphatidylserine synthase or a phosphatidylglycerophosphate synthase, respectively. The L-1-phosphatidylserine transforms into L-1-phosphatidylethanolamine through a phosphatidylserine decarboxylase. On the other hand, L-1-phosphatidylglycerol-phosphate gets transformed into an L-1-phosphatidyl-glycerol through a phosphatidylglycerophosphatase. These 2 products combine to produce a cardiolipin and an ethanolamine. The L-1 phosphatidyl-glycerol can also interact with cardiolipin synthase resulting in a glycerol and a cardiolipin.